EMBL GEMs Leptotrichia buccalis C 1013 b DSM 1135: Nucleotides
Organism: Leptotrichia buccalis C 1013 b DSM 1135
4 reactions and 3 genes.
The model file names no subsystems; reactions are grouped by the subsystem or pathway that their identifiers have in BiGG, VMH, KEGG or MetaCyc, so a group may be only a fragment of its pathway.

- DAMP + DATP ⇌ 2 DADP in the cytosol. Adenylate kinase (d form), encoded by WP_015770315.1.
- CMP + CTP ⇌ 2 CDP in the cytosol. Adenylate kinase, encoded by WP_015770315.1.
- CTP + DCMP ⇌ CDP + DCDP in the cytosol. Adenylate kinase, encoded by WP_015770315.1.
- ATP + H+ + Sulfate → Adenosine 5'-phosphosulfate + Diphosphate in the cytosol. Sulfate adenylyltransferase (EC 2.7.7.4), encoded by WP_012806477.1 and WP_012806478.1.

Genes: WP_015770315.1, WP_012806477.1, WP_012806478.1